Biosynthesis of ansamycins in Desulfomicrobium baculatum (strain DSM 4028 / VKM B-1378)
Subsystem of Path2Models BMID000000140392, a genome-scale metabolic model of Desulfomicrobium baculatum (strain DSM 4028 / VKM B-1378). It holds 1 reaction and 1 gene.
The model assigns no subsystems; reactions are grouped by the KEGG pathway of their KEGG reaction, so a group may be only a fragment of its pathway. Arrows are two-way because the pipeline did not curate directions.

1. sedoheptulose-7-phosphate:D-glyceraldehyde-3-phosphate glycolaldehydetransferase (MNXR60191_i), EC 2.2.1.-, 2.2.1.1
   sedoheptulose 7-phosphate(2-) + 1-deoxy-1-imino-D-erythrose 4-phosphate <-> 3-amino-3-deoxy-D-fructose 6-phosphate + D-ribose 5-phosphate  (intracellular)
   Genes: Dbac_1865